hydrogen production III in Hyphomicrobium nitrativorans
Subsystem of Hyphomicrobium-nitrativorans (paromita98/RECONSTRUCTION-OF-GENOME-SCALE-METABOLIC-MODEL), a genome-scale metabolic model of Hyphomicrobium nitrativorans. It holds 5 reactions and 2 genes.

- 2 H+ + 2 Reducedferredoxin → 2 Oxidizedferredoxin + H2 in the cytosol. hydrogen:ferredoxin oxidoreductase (EC 1.12.7.2), encoded by NC_022997_1_2106093_2107280 and NC_022997_1_3331882_3330875.
- 4 H+ [cytosol] + 2 Reducedferredoxin [cytosol] ⇌ 2 H+ [extracellular space] + 2 Oxidizedferredoxin [cytosol] + H2 [cytosol]. ferredoxin hydrogenase (chemiosmosis) (EC 1.12.7.2), encoded by NC_022997_1_2106093_2107280 and NC_022997_1_3331882_3330875.
- 2 H+ [cytosol] + H2 [cytosol] + Ubiquinone-8 [cytosol] → 2 H+ [extracellular space] + Ubiquinol-8 [cytosol]. hydrogenase (ubiquinone-8: 2 protons) (periplasm) (EC 1.12.7.2), encoded by NC_022997_1_2106093_2107280 and NC_022997_1_3331882_3330875.
- 2 H+ [cytosol] + H2 [cytosol] + Menaquinone 8 [cytosol] → 2 H+ [extracellular space] + Menaquinol 8 [cytosol]. Hydrogenase (menaquinone8: 2 protons) (periplasm) (EC 1.12.7.2), encoded by NC_022997_1_2106093_2107280 and NC_022997_1_3331882_3330875.
- 2 H+ [cytosol] + H2 [cytosol] + 2-Demethylmenaquinone 8 [cytosol] → 2 H+ [extracellular space] + 2-Demethylmenaquinol 8 [cytosol]. Hydrogenase (Demethylmenaquinone-8: 2 protons) (periplasm) (EC 1.12.7.2), encoded by NC_022997_1_2106093_2107280 and NC_022997_1_3331882_3330875.